tarmodelspmobe2 (hongzhonglu/AlphaGEM): Transport [c, m]
Organism: an organism or community that the file does not name
128 reactions and 42 genes.

1. 3-hexaprenyl-4,5-dihydroxybenzoate transport (r_1100)
   3-hexaprenyl-4,5-dihydroxybenzoic acid [cytosol] <-> 3-hexaprenyl-4,5-dihydroxybenzoic acid [mitochondrion]
   Evidence: PMID 11583838

2. ADP/ATP transporter (r_1110)
   ADP [cytosol] + ATP [mitochondrion] <-> ADP [mitochondrion] + ATP [cytosol]
   Genes: O59674 or O94344 or Q9Y7X4 or Q09188 or Q9P7X9 or Q09834
   Evidence: PMID 22672422, 7003152, 14998997

3. carnithine-acetylcarnithine carrier (r_1120)
   (R)-carnitine [mitochondrion] + O-acetylcarnitine [cytosol] -> (R)-carnitine [cytosol] + O-acetylcarnitine [mitochondrion]
   Genes: O59674 or O94344 or Q9P7X9

4. coenzyme A transport (r_1129)
   CoA [cytosol] -> CoA [mitochondrion]
   Genes: Q9Y7X4 or Q9P7X9 or O59674 or O94344 or O13805
   Evidence: PMID 11158296

5. CTP transport (r_1130)
   CMP [mitochondrion] + CTP [cytosol] + H+ [cytosol] -> CMP [cytosol] + CTP [mitochondrion] + H+ [mitochondrion]
   Genes: O59674 or Q9P6L7
   Evidence: PMID 16844075

6. CTP/CMP antiport (r_1131)
   CMP [mitochondrion] + CTP [cytosol] + 2 H+ [cytosol] -> CMP [cytosol] + CTP [mitochondrion] + 2 H+ [mitochondrion]
   Genes: O59674 or Q9P6L7
   Evidence: PMID 16194150

7. D-lactate transport (r_1137)
   (R)-lactate [cytosol] + H+ [cytosol] -> (R)-lactate [mitochondrion] + H+ [mitochondrion]
   Evidence: PMID 14871487

8. D-lactate/pyruvate antiport (r_1138)
   (R)-lactate [cytosol] + pyruvate [mitochondrion] <-> (R)-lactate [mitochondrion] + pyruvate [cytosol]
   Evidence: PMID 14871487

9. pyruvate transport (r_2034)
   H+ [cytosol] + pyruvate [cytosol] -> H+ [mitochondrion] + pyruvate [mitochondrion]
   Genes: (O74847 and O74847) or (O74847 and Q09896)
   Evidence: PMID 22628558

10. fadH2 transport (r_1151)
   FADH2 [mitochondrion] -> FADH2 [cytosol]
   Genes: Q9Y7X4 or Q9P7X9 or O59674 or O94344 or O13660 or O59674 or Q09834
   Evidence: PMID 8631763

11. GTP/GDP translocase (r_1175)
   GDP [mitochondrion] + GTP [cytosol] + H+ [cytosol] -> GDP [cytosol] + GTP [mitochondrion] + H+ [mitochondrion]
   Genes: Q9P7X9 or O59674 or O94344 or O74439 or O59674 or Q9Y7X4 or Q09834
   Evidence: PMID 14998997

12. iron (II) transport (r_1179)
   iron(2+) [cytosol] -> iron(2+) [mitochondrion]
   Genes: Q9P7X9 or O59674 or O94344 or O14281 or Q9Y7X4 or Q09834
   Evidence: PMID 9660806

13. isopentenyl diphosphate transport (r_1182)
   isopentenyl diphosphate [cytosol] <-> isopentenyl diphosphate [mitochondrion]
   Evidence: PMID 11583838

14. L-lactate transport (r_1206)
   (S)-lactate [cytosol] <-> (S)-lactate [mitochondrion]
   Genes: Q12519 or Q10072 or O13880 or O59833 or P33532 or O14237 or Q9HE13 or O59738 or O74969 or O74849 or O74902 or Q9HDX4 or O42922
   Evidence: PMID 17761666

15. NAD transport (r_1229)
   NAD [cytosol] -> NAD [mitochondrion]
   Genes: Q9P7X9 or O59674 or O94502 or Q9UTD6
   Evidence: PMID 16291748, 9169870

16. NAD transport (r_1230)
   dAMP [mitochondrion] + NAD [cytosol] -> dAMP [cytosol] + NAD [mitochondrion]
   Genes: O94502 or Q9UTD6
   Evidence: PMID 16291748

17. NAD transport (r_1231)
   AMP [mitochondrion] + NAD [cytosol] -> AMP [cytosol] + NAD [mitochondrion]
   Genes: O94502 or Q9UTD6
   Evidence: PMID 16291748

18. NAD transport (r_1232)
   dGMP [mitochondrion] + NAD [cytosol] -> dGMP [cytosol] + NAD [mitochondrion]
   Genes: O94502 or Q9UTD6
   Evidence: PMID 16291748

19. ornithine transport (r_1237)
   H+ [cytosol] + ornithine [mitochondrion] -> H+ [mitochondrion] + ornithine [cytosol]
   Genes: O59674 or O94344 or Q9P7X9 or Q9Y7X4 or Q09834
   Evidence: PMID 10428783

20. oxaloacetate transport (r_1239)
   H+ [cytosol] + oxaloacetate [cytosol] -> H+ [mitochondrion] + oxaloacetate [mitochondrion]
   Genes: Q9Y7X4 or Q9P7X9 or O59674 or O94344 or Q9UTN1

21. pentaprenyl diphosphate transport (r_1242)
   pentaprenyl diphosphate [cytosol] <-> pentaprenyl diphosphate [mitochondrion]
   Evidence: PMID 11583838

22. phosphate transport (r_1245)
   H+ [cytosol] + phosphate [cytosol] -> H+ [mitochondrion] + phosphate [mitochondrion]
   Genes: Q9P7X9 or O59674 or O94344 or Q9P7V8 or Q9Y7X4 or Q09834 or Q9Y7X4 or Q09834

23. S-adenosyl-L-methionine transport (r_1256)
   S-adenosyl-L-methionine [cytosol] <-> S-adenosyl-L-methionine [mitochondrion]
   Genes: Q9P7X9 or O59674 or O94344 or Q10442 or Q9Y7X4 or Q09834
   Evidence: PMID 14609944

24. succinate transport (r_1264)
   phosphate [mitochondrion] + succinate [cytosol] -> phosphate [cytosol] + succinate [mitochondrion]
   Genes: O59674 or O94344 or Q9P7X9 or Q9Y7X4 or Q09834

25. succinate-fumarate transport (r_1265)
   fumarate [mitochondrion] + succinate [cytosol] -> fumarate [cytosol] + succinate [mitochondrion]
   Genes: Q9Y7X4 or Q9P7X9 or O59674 or O94344 or Q09834
   Evidence: PMID 9395087

26. thiamine diphosphate transport (r_1269)
   TDP [cytosol] -> TDP [mitochondrion]
   Genes: Q09834 or Q9P7X9 or O59674 or O94344 or O94370
   Evidence: PMID 12411483

27. UTP transport (r_1275)
   FMN [mitochondrion] + H+ [cytosol] + UMP [mitochondrion] + UTP [cytosol] -> FMN [cytosol] + H+ [mitochondrion] + UMP [cytosol] + UTP [mitochondrion]
   Genes: O59674 or Q9P6L7
   Evidence: PMID 16844075

28. UTP/UMP antiport (r_1276)
   2 H+ [cytosol] + UMP [mitochondrion] + UTP [cytosol] -> 2 H+ [mitochondrion] + UMP [cytosol] + UTP [mitochondrion]
   Genes: O59674 or Q9P6L7
   Evidence: PMID 16194150

29. 2-dehydro-3-deoxy-D-arabino-heptonate7-phohsphate transport (r_1567)
   7-phospho-2-dehydro-3-deoxy-D-arabino-heptonic acid [cytosol] <-> 7-phospho-2-dehydro-3-deoxy-D-arabino-heptonic acid [mitochondrion]

30. 2-dehydropantoate transport (r_1568)
   2-dehydropantoate [cytosol] <-> 2-dehydropantoate [mitochondrion]

31. 2-isopropylmalate transport (r_1574)
   2-isopropylmalate [cytosol] <-> 2-isopropylmalate [mitochondrion]
   Genes: Q9Y7X4 or Q9P7X9 or O59674 or O94344 or Q9UTN1

32. 2-methyl-1-butanol transport (r_1576)
   2-methylbutanol [cytosol] <-> 2-methylbutanol [mitochondrion]

33. 2-methylbutanal transport (r_1579)
   2-methylbutanal [cytosol] <-> 2-methylbutanal [mitochondrion]

34. 2-methylpropanal transport (r_1583)
   isobutyraldehyde [cytosol] <-> isobutyraldehyde [mitochondrion]

35. 2-oxobutanoate transporter (r_1585)
   2-oxobutanoate [cytosol] <-> 2-oxobutanoate [mitochondrion]
   Genes: O74901 or O74902 or Q12519 or Q10072 or Q9HE13 or O59833 or P33532 or O13880 or O14237 or O59738 or O74969 or O74849 or Q9HDX4 or O42922

36. 2-phenylethanol transport (r_1591)
   2-phenylethanol [mitochondrion] <-> 2-phenylethanol [cytosol]

37. 3-carboxy-4-methyl-2-oxopentanoate transport (r_1595)
   (2S)-2-isopropyl-3-oxosuccinate [cytosol] <-> (2S)-2-isopropyl-3-oxosuccinate [mitochondrion]

38. 3-methyl-2-oxopentanoate transport (r_1596)
   (S)-3-methyl-2-oxopentanoate [cytosol] <-> (S)-3-methyl-2-oxopentanoate [mitochondrion]

39. 3-methylbutanal transport (r_1600)
   3-methylbutanal [cytosol] <-> 3-methylbutanal [mitochondrion]
   Note: MetaNetX ID curated (PR #220)

40. 3-octaprenyl-4-hydroxybenzoate transport (r_1601)
   3-hexaprenyl-4-hydroxybenzoic acid [cytosol] <-> 3-hexaprenyl-4-hydroxybenzoic acid [mitochondrion]

41. 4-aminobenzoate transport (r_1606)
   4-aminobenzoate [cytosol] <-> 4-aminobenzoate [mitochondrion]

42. 4-aminobutanal transport (r_1607)
   4-aminobutanal [cytosol] <-> 4-aminobutanal [mitochondrion]

43. 4-aminobutyrate transport (r_1608)
   gamma-aminobutyrate [cytosol] <-> gamma-aminobutyrate [mitochondrion]

44. 4-hydroxy-2-oxoglutarate transport (r_1609)
   4-hydroxy-2-oxoglutarate [cytosol] <-> 4-hydroxy-2-oxoglutarate [mitochondrion]

45. 4-hydroxybenzoate transport (r_1611)
   4-hydroxybenzoate [cytosol] <-> 4-hydroxybenzoate [mitochondrion]

46. 5-aminolevulinate transport (r_1622)
   5-aminolevulinate [cytosol] <-> 5-aminolevulinate [mitochondrion]

47. acetaldehyde transport (r_1632)
   acetaldehyde [mitochondrion] <-> acetaldehyde [cytosol]

48. adenine transport (r_1640)
   adenine [cytosol] <-> adenine [mitochondrion]

49. adenosine 3',5'-bisphosphate transport (r_1642)
   adenosine 3',5'-bismonophosphate [cytosol] <-> adenosine 3',5'-bismonophosphate [mitochondrion]
   Genes: Q09834 or Q9P7X9 or O59674 or O94344 or Q8TFH2

50. arginine transport (r_1657)
   H+ [cytosol] + L-arginine [cytosol] -> H+ [mitochondrion] + L-arginine [mitochondrion]
   Genes: Q10482
   Evidence: PMID 9874237

51. asparagine transport (r_1658)
   L-asparagine [cytosol] -> L-asparagine [mitochondrion]
   Genes: Q9P5N2

52. CO2 transport (r_1696)
   CO2 [cytosol] <-> CO2 [mitochondrion]

53. D-erythrose 4-phosphate transport (r_1708)
   D-erythrose 4-phosphate [cytosol] <-> D-erythrose 4-phosphate [mitochondrion]

54. dhnpt transport (r_1738)
   7,8-dihydroneopterin [cytosol] <-> 7,8-dihydroneopterin [mitochondrion]

55. dihydrofolate transport (r_1743)
   dihydrofolic acid [cytosol] <-> dihydrofolic acid [mitochondrion]

56. dihydropteroate transport (r_1745)
   7,8-dihydropteroate [cytosol] <-> 7,8-dihydropteroate [mitochondrion]
   Note: MetaNetX ID curated (PR #220)

57. dihydroxyacetone phosphate transport (r_1746)
   dihydroxyacetone phosphate [mitochondrion] <-> dihydroxyacetone phosphate [cytosol]
   Evidence: PMID 22672422

58. ethanol transport, mitochondrial (r_1763)
   ethanol [cytosol] <-> ethanol [mitochondrion]

59. farnesyl diphosphate transport (r_1766)
   farnesyl diphosphate [cytosol] <-> farnesyl diphosphate [mitochondrion]

60. formate transport (r_1794)
   formate [mitochondrion] -> formate [cytosol]

61. glycerol-3-phosphate shuttle (r_1809)
   glycerol 3-phosphate [cytosol] <-> glycerol 3-phosphate [mitochondrion]
   Evidence: PMID 22672422

62. glycine transport (r_1811)
   L-glycine [cytosol] <-> L-glycine [mitochondrion]
   Genes: Q09834 or Q9Y7X4 or Q9P7X9 or O59674 or O94344 or Q10248

63. glycoaldehyde transport (r_1812)
   glycolaldehyde [cytosol] <-> glycolaldehyde [mitochondrion]

64. guanine transport (r_1819)
   guanine [cytosol] <-> guanine [mitochondrion]

65. guanosine transport (r_1822)
   guanosine [cytosol] -> guanosine [mitochondrion]

66. L-histidine transport, mitochondrial (r_1837)
   L-histidine [cytosol] -> L-histidine [mitochondrion]
   Genes: Q10482

67. hydroxymethylglutaryl-CoA transport (r_1840)
   3-hydroxy-3-methylglutaryl-CoA [cytosol] <-> 3-hydroxy-3-methylglutaryl-CoA [mitochondrion]

68. indole-3-acetaldehyde transport (r_1844)
   indol-3-ylacetaldehyde [cytosol] <-> indol-3-ylacetaldehyde [mitochondrion]

69. indole-3-acetate transport (r_1846)
   indole-3-acetate [cytosol] <-> indole-3-acetate [mitochondrion]

70. isoamyl alcohol transport (r_1864)
   isoamylol [cytosol] <-> isoamylol [mitochondrion]

71. isobutyl alcohol transport (r_1869)
   isobutanol [cytosol] <-> isobutanol [mitochondrion]

72. L-alanine transport (r_1874)
   L-alanine [mitochondrion] -> L-alanine [cytosol]

73. L-carnitine transport (r_1882)
   (R)-carnitine [mitochondrion] -> (R)-carnitine [cytosol]
   Genes: O59674 or O94344 or Q9P7X9

74. L-erythro-4-hydroxyglutamate transport (r_1884)
   erythro-4-hydroxy-L-glutamic acid [cytosol] <-> erythro-4-hydroxy-L-glutamic acid [mitochondrion]

75. L-isoleucine transport (r_1898)
   L-isoleucine [mitochondrion] -> L-isoleucine [cytosol]

76. L-proline transport (r_1905)
   L-proline [cytosol] <-> L-proline [mitochondrion]

77. lysine transport (r_1919)
   L-lysine [cytosol] -> L-lysine [mitochondrion]
   Genes: Q10482

78. methionine transport (r_1935)
   L-methionine [mitochondrion] -> L-methionine [cytosol]
   Genes: Q9P5N2

79. NH3 transport (r_1965)
   ammonium [cytosol] <-> ammonium [mitochondrion]

80. O-acetylcarnintine transport into mitochondria (r_1976)
   O-acetylcarnitine [cytosol] -> O-acetylcarnitine [mitochondrion]
   Genes: O59674 or O94344 or Q9P7X9

81. O2 transport (r_1978)
   oxygen [cytosol] <-> oxygen [mitochondrion]

82. panthetheine 4'-phosphate transport (r_1996)
   pantetheine 4'-phosphate [cytosol] <-> pantetheine 4'-phosphate [mitochondrion]

83. phenylacetaldehyde transport (r_2003)
   phenylacetaldehyde [cytosol] <-> phenylacetaldehyde [mitochondrion]

84. phenylalanine transport (r_2004)
   L-phenylalanine [cytosol] -> L-phenylalanine [mitochondrion]

85. protoporphyrinogen IX transport (r_2022)
   protoporphyrinogen [cytosol] <-> protoporphyrinogen [mitochondrion]

86. PRPP transport (r_2023)
   PRPP [cytosol] <-> PRPP [mitochondrion]

87. pyrophosphate transport (r_2032)
   diphosphate [cytosol] <-> diphosphate [mitochondrion]

88. quinolinate transport (r_2036)
   quinolinate [cytosol] <-> quinolinate [mitochondrion]

89. riboflavin transport (r_2039)
   riboflavin [cytosol] -> riboflavin [mitochondrion]

90. S-adenosyl-L-homocysteine transport (r_2042)
   S-adenosyl-L-homocysteine [cytosol] <-> S-adenosyl-L-homocysteine [mitochondrion]

91. serine transport (r_2045)
   L-serine [cytosol] <-> L-serine [mitochondrion]
   Genes: Q9P5N2

92. threonine transport (r_2072)
   L-threonine [cytosol] -> L-threonine [mitochondrion]
   Genes: Q9P5N2

93. tryptophan transport (r_2082)
   L-tryptophan [cytosol] -> L-tryptophan [mitochondrion]

94. tryptophol transport (r_2085)
   tryptophol [cytosol] <-> tryptophol [mitochondrion]

95. tyrosine transport (r_2086)
   L-tyrosine [cytosol] -> L-tyrosine [mitochondrion]

96. valine transport (r_2093)
   L-valine [cytosol] <-> L-valine [mitochondrion]

97. water diffusion (r_2096)
   H2O [cytosol] <-> H2O [mitochondrion]

98. proton leak (r_2129)
   H+ [cytosol] -> H+ [mitochondrion]
   Evidence: PMID 22672422

99. heme a transport (r_4040)
   heme a [mitochondrion] <-> heme a [cytosol]

100. Magnesium transporter MRS2, mitochondrial (RNA-splicing protein MRS2) (r_4327)
   Mg(2+) [cytosol] <-> Mg(2+) [mitochondrion]
   Genes: unknown gene
   Note: added after new annotation (PR #142)

101. Iron-sulfur clusters transporter ATM1, mitochondrial (r_4337)
   ATP [mitochondrion] + H2O [mitochondrion] + porphyrin [mitochondrion] <-> ADP [mitochondrion] + H+ [mitochondrion] + phosphate [mitochondrion] + porphyrin [cytosol]
   Genes: Q02592 or O14286
   Note: added after new annotation (PR #142)

102. N-acetyl-L-glutamate transport (r_4476)
   N-acetyl-L-glutamate [cytosol] <-> N-acetyl-L-glutamate [mitochondrion]
   Note: added after the Biolog update (PR #149); N-acetyl-L-glutamate_N Source

103. nicotinate transport (r_4605)
   H+ [cytosol] + nicotinate [cytosol] <-> H+ [mitochondrion] + nicotinate [mitochondrion]
   Note: added after Gapfilling (PR #185); seed:rxn12806; unknown transporter

104. propionyl-CoA transport (r_4608)
   ATP [cytosol] + H2O [cytosol] + propionyl-CoA [cytosol] -> ADP [mitochondrion] + H+ [mitochondrion] + phosphate [mitochondrion] + propionyl-CoA [mitochondrion]
   Note: added after Gapfilling (PR #185); unknown transporter

105. oleate transport (r_4613)
   oleate [cytosol] <-> oleate [mitochondrion]
   Note: added after Gapfilling (PR #185); rhea:33655; unknown transporter

106. L-glutamine transport (r_4615)
   L-glutamine [cytosol] <-> L-glutamine [mitochondrion]
   Note: added after Gapfilling (PR #185); seed:rxn08625; unknown transporter

107. O-acetyl-L-serine transport (r_4621)
   O-acetyl-L-serine [cytosol] <-> O-acetyl-L-serine [mitochondrion]
   Note: added after Gapfilling (PR #185); rhea:29659;unknown transporter

108. hydrogen sulfide transport (r_4622)
   hydrogen sulfide [cytosol] <-> hydrogen sulfide [mitochondrion]
   Note: added after Gapfilling (PR #185); seed:rxn08689; unknown transporter

109. L-cysteinylglycine transport (r_4623)
   H+ [cytosol] + L-cysteinylglycine [cytosol] <-> H+ [mitochondrion] + L-cysteinylglycine [mitochondrion]
   Note: added after Gapfilling (PR #185); seed:rxn05529; unknown transporter

110. thiosulfate transport (r_4625)
   thiosulfate [cytosol] <-> thiosulfate [mitochondrion]
   Note: added after Gapfilling (PR #185); rhea:32807; unknown transporter

111. sulphite transport (r_4626)
   sulphite [cytosol] <-> sulphite [mitochondrion]
   Note: added after Gapfilling (PR #185); seed:rxn09260; unknown transporter

112. ethyl hexanoate transport, mitochondrial (r_4634)
   ethyl hexanoate [mitochondrion] <-> ethyl hexanoate [cytosol]
   Note: added for FA ester pathways (PR #190)

113. ethyl octanoate transport, mitochondrial (r_4635)
   ethyl octanoate [mitochondrion] <-> ethyl octanoate [cytosol]
   Note: added for FA ester pathways (PR #190)

114. ethyl butanoate transport, mitochondrial (r_4636)
   ethyl butanoate [mitochondrion] <-> ethyl butanoate [cytosol]
   Note: added for FA ester pathways (PR #190)

115. hexyl acetate transport, mitochondrial (r_4637)
   hexyl acetate [mitochondrion] -> hexyl acetate [cytosol]
   Note: added for FA ester pathways (PR #190)

116. ethyl decanoate transport, mitochondrial (r_4638)
   ethyl decanoate [mitochondrion] -> ethyl decanoate [cytosol]
   Note: added for FA ester pathways (PR #190)

117. ethyl acetate transport, mitochondrial (r_4650)
   ethyl acetate [mitochondrion] -> ethyl acetate [cytosol]
   Note: added for FA ester pathways (PR #190)

118. 1-propyl alcohol transport, mitochondrial (r_4655)
   propanol [mitochondrion] <-> propanol [cytosol]
   Note: added for FA ester pathways (PR #190)

119. methionol transport, mitochondrial (r_4664)
   methionol [mitochondrion] <-> methionol [cytosol]
   Note: added for FA ester pathways (PR #190)

120. tyrosol transport, mitochondrial (r_4673)
   tyrosol [mitochondrion] <-> tyrosol [cytosol]
   Note: added for FA ester pathways (PR #190)

121. ethyl propionate transport, mitochondrial (r_4697)
   ethyl propionate [mitochondrion] <-> ethyl propionate [cytosol]
   Note: added for FA ester pathways (PR #190)

122. 2-oxoadipate and 2-oxoglutarate transport (r_1099)
   2-oxoadipic acid [mitochondrion] + 2-oxoglutarate [cytosol] <-> 2-oxoadipic acid [cytosol] + 2-oxoglutarate [mitochondrion]
   Genes: Q9Y7X4 or O59674 or O94344 or Q9P3T7 or Q9P7X9 or Q09834 or O59674 or Q9P7X9
   Evidence: PMID 16844075, 11013234

123. AKG transporter, mitochonrial (r_1112)
   2-oxoglutarate [cytosol] + citrate [mitochondrion] <-> 2-oxoglutarate [mitochondrion] + citrate [cytosol]
   Genes: Q9Y7X4 or O59674 or O94344 or P78763 or O59674 or Q9P7X9
   Evidence: PMID 20371607

124. oxoglutarate/malate exchange (r_2132)
   (S)-malate [cytosol] + 2-oxoglutarate [mitochondrion] -> (S)-malate [mitochondrion] + 2-oxoglutarate [cytosol]
   Genes: Q9Y7X4 or O59674 or O94344 or Q9P3T7 or Q9P7X9 or Q09834 or O59674 or Q9P7X9
   Evidence: PMID 16844075

125. citrate transport (r_1126)
   (S)-malate [mitochondrion] + citrate [cytosol] <-> (S)-malate [cytosol] + citrate [mitochondrion]
   Genes: Q9Y7X4 or Q9P7X9 or O59674 or O94344 or O13844 or O59674 or Q09834

126. malate transport (r_1226)
   (S)-malate [cytosol] + phosphate [mitochondrion] -> (S)-malate [mitochondrion] + phosphate [cytosol]
   Genes: O59674 or O94344 or Q9P7X9 or Q9Y7X4 or Q09834

127. citrate transport (r_1127)
   citrate [cytosol] + phosphoenolpyruvate [mitochondrion] <-> citrate [mitochondrion] + phosphoenolpyruvate [cytosol]
   Genes: Q9Y7X4 or Q9P7X9 or O59674 or O94344 or O13844 or O59674 or Q09834

128. citrate transport (r_1128)
   citrate [cytosol] + isocitrate [mitochondrion] <-> citrate [mitochondrion] + isocitrate [cytosol]
   Genes: Q9Y7X4 or Q9P7X9 or O59674 or O94344 or O13844 or O59674 or Q09834